One subsystem of 947_or_mb1_mdr_rdr_dp_mb2_lib_bz_fix (JorgeAEP/JorgeEspejel_MasterThesis), a genome-scale metabolic model of an organism or community that the file does not name: 18 reactions and 17 genes.
The model file names no subsystems; reactions are grouped by the subsystem or pathway that their identifiers have in BiGG, VMH, KEGG or MetaCyc, so a group may be only a fragment of its pathway.

reaction | equation | compartment | EC | gene rule | PMID
Homoserine O trans acetylase | Acetyl-CoA + L-Homoserine → O Acetyl L homoserine + CoA | cytosol | 2.3.1.31 | BCAAOG_01538 or (BCAAOG_01538 and BCAAOG_01539) | -
O acetylhomoserine  thiol  lyase | O Acetyl L homoserine + Hydrogen sulfide → Acetate + H+ + L-Homocysteine | cytosol | 2.5.1.49 | BCAAOG_00701 | -
Metb1 (rev) | O Acetyl L homoserine + L-Cysteine ⇌ Acetate + L-Cystathionine + H+ | cytosol | 2.5.1.48 | - | -
Cystathionine g lyase | L-Cystathionine + H2O → 2-Oxobutanoate + L-Cysteine + Ammonium | cytosol | 4.4.1.1 | BCAAOG_02248 | -
Cystathionine b-lyase | L-Cystathionine + H2O → L-Homocysteine + Ammonium + Pyruvate | cytosol | 4.4.1.8 | BCAAOG_02392 | -
Adenosylhomocysteinase | S-Adenosyl-L-homocysteine + H2O ⇌ Adenosine + L-Homocysteine | cytosol | 3.3.1.1 | BCAAOG_00133 | -
Homocysteine S-methyltransferase | S-Adenosyl-L-methionine + L-Homocysteine → S-Adenosyl-L-homocysteine + H+ + L-Methionine | cytosol | 2.1.1.10 | BCAAOG_00505 | -
Cytosine 5 methyltransferase | S-Adenosyl-L-methionine + Cytosine ⇌ 5-Methylcytosine + S-Adenosyl-L-homocysteine + H+ | cytosol | 2.1.1.37 | - | -
Methionine adenosyltransferase | ATP + H2O + L-Methionine → S-Adenosyl-L-methionine + Phosphate + Diphosphate | cytosol | 2.5.1.6 | BCAAOG_02076 | -
Methionine g lyase | H2O + L-Methionine → 2-Oxobutanoate + Methanethiol + Ammonium | cytosol | 4.4.1.11 | BCAAOG_02248 | -
Methionine oxidation (spontaneous) | Hydrogen peroxide + L-Methionine → H2O + L-Methionine Sulfoxide | cytosol | - | none (spontaneous) | -
L-methionine-S-oxide reductase | L-Methionine Sulfoxide + Reduced thioredoxin → H2O + L-Methionine + Oxidized thioredoxin | cytosol | 1.8.4.13, 1.8.4.14 | BCAAOG_00125 or BCAAOG_00426 or BCAAOG_00789 or BCAAOG_01694 or BCAAOG_01768 or (BCAAOG_00125 and BCAAOG_00426) or (BCAAOG_00125 and BCAAOG_00789) or (BCAAOG_00125 and BCAAOG_01768) or (BCAAOG_00426 and BCAAOG_01694) | -
Methionine oxidation 2 (spontaneous) | Hydrogen peroxide + L-Methionine → H2O + L-methionine-R-sulfoxide | cytosol | - | none (spontaneous) | -
L-methionine-R-sulfoxide reductase | L-methionine-R-sulfoxide + Reduced thioredoxin → H2O + L-Methionine + Oxidized thioredoxin | cytosol | 1.8.4.14 | BCAAOG_00125 or BCAAOG_00426 or BCAAOG_01694 or BCAAOG_01704 or BCAAOG_01768 or (BCAAOG_00125 and BCAAOG_00426) or (BCAAOG_00125 and BCAAOG_01704) or (BCAAOG_00426 and BCAAOG_01694) | -
MS_1 | L-Homocysteine + 5 Methyltetrahydropteroyltri L glutamate C25H36N8O12 ⇌ Tetrahydropteroyltri L glutamate C24H34N8O12 + L-Methionine | cytosol | - | BCAAOG_01923 | -
Methionine synthase | 5-Methyltetrahydrofolate + L-Homocysteine → H+ + L-Methionine + 5,6,7,8-Tetrahydrofolate | cytosol | 2.1.1.13 | BCAAOG_00279 or BCAAOG_00832 | -
5 methyltetrahydropteroyltriglutamate homocysteine S methyltransferase | L-Homocysteine + 5 Methyltetrahydropteroyltri L glutamate C25H36N8O12 → L-Methionine + Tetrahydropteroyltri L glutamate C24H34N8O12 | cytosol | 2.1.1.14 | BCAAOG_00279 | -
O succinylhomoserine lyase  H2S | Hydrogen sulfide + O-Succinyl-L-homoserine ⇌ L-Homocysteine + Succinate + H+ | cytosol | 2.5.1.-, 2.5.1.48 | BCAAOG_00701 | -

Subsystem: Methionine Metabolism